One subsystem of Path2Models BMID000000142469, a genome-scale metabolic model of Chlamydia psittaci M56: 1 reaction and 1 gene.
The model assigns no subsystems; reactions are grouped by the KEGG pathway of their KEGG reaction, so a group may be only a fragment of its pathway. Arrows are two-way because the pipeline did not curate directions.

1. delta2-isopentenyl-diphosphate:tRNA isopentenyltransferase, EC 2.5.1.75, 2.5.1.8
   Dimethylallyl diphosphate + polynucleotide ⇌ diphosphate(3-) + tRNA containing 6-isopentenyladenosine  (intracellular)
   Genes: B602_0913
   KEGG R01122

Subsystem: Zeatin biosynthesis